One subsystem of protein (wtscott31/megasphaera-mjr8396c-gem), a genome-scale metabolic model of an organism or community that the file does not name: 7 reactions and 6 genes.

reaction | equation | compartment | EC | gene rule | PMID
chorismate pyruvate-lyase (amino-accepting; anthranilate-forming) | NH3 + Chorismate → H2O + H+ + Pyruvate + Anthranilate | cytosol | 4.1.3.27 | WP_038443769.1 and WP_038444434.1 | -
N-(5-Phospho-D-ribosyl)anthranilate:pyrophosphate phosphoribosyl-transferase | PRPP + Anthranilate → PPi + H+ + N-5-phosphoribosyl-anthranilate | cytosol | 2.4.2.18 | WP_038444625.1 | -
N-(5-Phospho-beta-D-ribosyl)anthranilate ketol-isomerase | N-5-phosphoribosyl-anthranilate ⇌ 1-(2-carboxyphenylamino)-1-deoxyribulose 5-phosphate | cytosol | 5.3.1.24 | WP_003810825.1 | -
1-(2-Carboxyphenylamino)-1-deoxy-D-ribulose-5-phosphate carboxy-lyase(cyclizing) | H+ + 1-(2-carboxyphenylamino)-1-deoxyribulose 5-phosphate → H2O + CO2 + Indoleglycerol phosphate | cytosol | 4.1.1.48 | WP_038444436.1 | -
(1S,2R)-1-C-(indol-3-yl)glycerol 3-phosphate D-glyceraldehyde-3-phosphate-lyase | Indoleglycerol phosphate ⇌ indol + Glyceraldehyde3-phosphate | cytosol | 4.2.1.20 | WP_033499461.1 and WP_038444436.1 | -
L-serine hydro-lyase (adding indole; L-tryptophan-forming) | L-Serine + indol → H2O + L-Tryptophan | cytosol | 4.2.1.20 | WP_033499461.1 and WP_038444436.1 | -
Chorismate pyruvate-lyase (amino-accepting) | L-Glutamine + Chorismate → H+ + Pyruvate + L-Glutamate + Anthranilate | cytosol | 4.1.3.27 | WP_038443769.1 and WP_038444434.1 | -

Genes: WP_033499461.1, WP_038444436.1, WP_038443769.1, WP_038444434.1, WP_038444625.1, WP_003810825.1

Subsystem: L-tryptophan biosynthesis